cysteine synthesis in Arabidopsis thaliana
Subsystem of ArabidopsisCoreModel (emilpaulitz/PCM), a genome-scale metabolic model of Arabidopsis thaliana. It holds 4 reactions and 11 genes.
The model file names no subsystems; reactions are grouped by the subsystem or pathway that their identifiers have in BiGG, VMH, KEGG or MetaCyc, so a group may be only a fragment of its pathway.

- Acetyl-Coenzyme A + L-Serine → Coenzyme A + O-Acetyl-L-serine in the cytosol. Ser O-acetyltransferase (EC 2.3.1.30), encoded by SERAT2;1 [AT1G55920] or ATSERAT3;1 [AT2G17640] or SERAT2;2 [AT3G13110] or SERAT3;2 [AT4G35640] or SERAT1;1 [AT5G56760].
- O-Acetyl-L-serine + Hydrogen sulfide → H+ + L-Cysteine + Acetate in the cytosol. Cys synthase (EC 2.5.1.47), encoded by OASA1 [AT4G14880] or OASA2 [AT3G22460].
- Acetyl-Coenzyme A + L-Serine → Coenzyme A + O-Acetyl-L-serine in the mitochondrion. Ser O-acetyltransferase (EC 2.3.1.30), encoded by SERAT2;1 [AT1G55920] or SERAT2;2 [AT3G13110].
- O-Acetyl-L-serine + Hydrogen sulfide → H+ + L-Cysteine + Acetate in the mitochondrion. Cys synthase (EC 2.5.1.47), encoded by CYSC1 [AT3G61440] or CS26 [AT3G03630] or OASB [AT2G43750] or CYSD2 [AT5G28020].